One subsystem of Generated by homology with MetaCyc database (JunGeng/Microbiota-D3), a genome-scale metabolic model of Acidaminococcus intestini: 3 reactions and 3 genes.

reaction | equation | compartment | EC | gene rule | PMID
UMP kinase | ATP + UMP → ADP + UDP | system | 2.7.4.22, 2.7.4.14 | pyrH [WP_009015753.1] | -
UDP kinase | ATP + UDP → ADP + UTP | system | 2.7.4.6 | NQ562_RS10130 [WP_009015368.1] | -
CTP synthetase;CTP synthase | ATP + L-glutamine + UTP + H2O → ADP + CTP + L-glutamate + 2 H+ + phosphate | system | 6.3.4.2 | NQ562_RS07490 [WP_009016055.1] | -

Genes: NQ562_RS07490, pyrH, NQ562_RS10130

Subsystem: UTP and CTP de novo biosynthesis